Galactose metabolism in Prevotella veroralis (metagenomic species pangenome msp_1808)
Subsystem of Gut microbiome atlas model msp_1808, a genome-scale metabolic model of Prevotella veroralis (metagenomic species pangenome msp_1808). It holds 19 reactions.
The model file names no subsystems; reactions are grouped by the subsystem or pathway that their identifiers have in BiGG, VMH, KEGG or MetaCyc, so a group may be only a fragment of its pathway.

1. UDPglucose 4-epimerase, EC 5.1.3.2
   UDP-glucose <-> UDP-galactose  (cytosol)

2. Galactosylglycerol galactohydrolase, EC 3.2.1.22
   H2O + Galactosylglycerol -> Glycerol + Galactose  (cytosol)

3. ATP:D-galactose 1-phosphotransferase, EC 2.7.1.6
   ATP + Galactose -> ADP + D-Galactose 1-phosphate  (cytosol)

4. 1-alpha-D-Galactosyl-myo-inositol galactohydrolase, EC 3.2.1.22
   H2O + Galactinol -> Galactose + L-Inositol  (cytosol)

5. Epimelibiose galactohydrolase, EC 3.2.1.22
   H2O + Epimelibiose -> Galactose + D-Mannose  (cytosol)

6. Melibiitol galactohydrolase, EC 3.2.1.22
   H2O + Melibiitol -> Galactose + Sorbitol  (cytosol)

7. ATP:D-tagatose-6-phosphate 1-phosphotransferase, EC 2.7.1.11, 2.7.1.144, 2.7.1.145, 2.7.1.56
   ATP + D-Tagatose 6-phosphate -> ADP + D-Tagatose 1,6-biphosphate  (cytosol)

8. ITP:D-Tagatose 6-phosphate 1-phosphotransferase, EC 2.7.1.11
   ITP + D-Tagatose 6-phosphate <-> IDP + D-Tagatose 1,6-biphosphate  (cytosol)

9. CTP:D-Tagatose 6-phosphate 1-phosphotransferase, EC 2.7.1.11
   CTP + D-Tagatose 6-phosphate -> CDP + D-Tagatose 1,6-biphosphate  (cytosol)

10. UTP:D-Tagatose 6-phosphate 1-phosphotransferase, EC 2.7.1.11
   UTP + D-Tagatose 6-phosphate -> UDP + D-Tagatose 1,6-biphosphate  (cytosol)

11. a-galactosidase (stachyose), EC 3.2.1.22
   H2O + Stachyose -> Galactose + Melitose  (cytosol)

12. Raffinose galactohydrolase, EC 3.2.1.22
   H2O + Melitose -> Sucrose + Galactose  (cytosol)

13. alpha-D-Glucoside glucohydrolase, EC 3.2.1.20, 3.2.1.26, 3.2.1.48
   H2O + Sucrose -> D-Glucose + D-Fructose  (cytosol)

14. Raffinose fructohydrolase, EC 3.2.1.26
   H2O + Melitose -> D-Fructose + Melibiose  (cytosol)

15. alpha-D-Glucoside glucohydrolase, EC 3.2.1.20, 3.2.1.22
   H2O + Melibiose -> D-Glucose + Galactose  (cytosol)

16. Stachyose fructohydrolase, EC 3.2.1.26
   H2O + Stachyose -> D-Fructose + Manninotriose  (cytosol)

17. rxn03838, EC 3.2.1.22
   H2O + Manninotriose -> Galactose + Melibiose  (cytosol)

18. Protein-N(pai)-phosphohistidine:N-Acetyl-D-galactosamine, EC 2.7.1.69
   H+ + N-Acetyl-D-chondrosamine + Protein N-pros-phosphohistidine -> N-Acetyl-D-galactosamine 6-phosphate + Protein histidine  (cytosol)

19. Protein-N(pai)-phosphohistidine:D-Galactosamine, EC 2.7.1.69
   H+ + D-Chondrosamine + Protein N-pros-phosphohistidine -> D-Galactosamine 6-phosphate + Protein histidine  (cytosol)